KBase model GCF_000523235.1: Histidine metabolism
Organism: Nocardia nova SH22a
12 reactions and 57 genes.
The model file names no subsystems; reactions are grouped by the subsystem or pathway that their identifiers have in BiGG, VMH, KEGG or MetaCyc, so a group may be only a fragment of its pathway.

reaction | equation | compartment | EC | gene rule | PMID
rxn02320_c0: 5-Amino-2-oxopentanoate:2-oxoglutarate aminotransferase | 2-Oxoglutarate + L-histidinol-phosphate ⇌ L-Glutamate + imidazole acetol-phosphate | cytosol | 2.6.1.9 | NONO_RS12080 and NONO_RS00935 | -
rxn00375_c0: N-Formyl-L-glutamate amidohydrolase | H2O + N-Formyl-L-glutamate ⇌ L-Glutamate + Formate | cytosol | 3.5.1.68 | NONO_RS13910 and NONO_RS08125 | -
rxn00789_c0: 1-(5-phospho-D-ribosyl)-ATP:diphosphate phospho-alpha-D-ribosyl-transferase | ATP + PRPP → PPi + H+ + Phosphoribosyl-ATP | cytosol | 2.4.2.17 | NONO_RS16740 | -
rxn02834_c0: Phosphoribosyl-ATP pyrophosphohydrolase | H2O + Phosphoribosyl-ATP → PPi + 2 H+ + Phosphoribosyl-AMP | cytosol | 3.6.1.31 | NONO_RS16735 and NONO_RS12115 | -
rxn02835_c0: 1-(5-phospho-D-ribosyl)-AMP 1,6-hydrolase | H2O + Phosphoribosyl-AMP ⇌ phosphoribosylformiminoaicar-phosphate | cytosol | 3.5.4.19 | NONO_RS16735 and NONO_RS12115 | -
rxn03175_c0: N-(5'-Phospho-D-ribosylformimino)-5-amino-1- (5''-phospho-D-ribosyl)-4-imidazolecarboxamide ketol-isomerase | H+ + phosphoribosylformiminoaicar-phosphate ⇌ phosphoribulosylformimino-AICAR-phosphate | cytosol | 5.3.1.16 | NONO_RS12100 | -
rxn03135_c0: Imidazole-glycerol-3-phosphate synthase | L-Glutamine + phosphoribulosylformimino-AICAR-phosphate → L-Glutamate + 2 H+ + D-erythro-imidazol-glycerol-phosphate + AICAR | cytosol | 2.4.2.-, 4.1.3.-, 4.3.2.10 | NONO_RS12090 and NONO_RS12110 | -
rxn02473_c0: D-erythro-1-(Imidazol-4-yl)glycerol 3-phosphate hydro-lyase | D-erythro-imidazol-glycerol-phosphate → H2O + imidazole acetol-phosphate | cytosol | 4.2.1.19 | NONO_RS12085 | -
rxn02160_c0: L-Histidinol-phosphate phosphohydrolase | H2O + L-histidinol-phosphate → Phosphate + L-Histidinol | cytosol | 3.1.3.15 | NONO_RS12105 and NONO_RS21345 and NONO_RS08330 | -
rxn02159_c0: L-Histidinol:NAD+ oxidoreductase | NAD + L-Histidinol ⇌ NADH + H+ + L-Histidinal | cytosol | 1.1.1.23 | NONO_RS12075 | -
rxn00863_c0: L-Histidinal:NAD+ oxidoreductase | H2O + NAD + L-Histidinal → NADH + 2 H+ + L-Histidine | cytosol | 1.1.1.23 | NONO_RS12075 | -
rxn02853_c0: Imidazole acetaldehyde:NAD+ oxidoreductase | H2O + NAD + Imidazole acetaldehyde → NADH + 2 H+ + 4-Imidazoleacetate | cytosol | 1.2.1.3 | NONO_RS19505 and NONO_RS13150 and NONO_RS24830 and NONO_RS25035 and NONO_RS30915 and NONO_RS13760 and NONO_RS16120 and NONO_RS21680 and NONO_RS09955 and NONO_RS02075 and NONO_RS13660 and NONO_RS09070 and NONO_RS13185 and NONO_RS13960 and NONO_RS14800 and NONO_RS20795 and NONO_RS17610 and NONO_RS13435 and NONO_RS21165 and NONO_RS01725 and NONO_RS33130 and NONO_RS13380 and NONO_RS19220 and NONO_RS30345 and NONO_RS13220 and NONO_RS25025 and NONO_RS13800 and NONO_RS13870 and NONO_RS18995 and NONO_RS35830 and NONO_RS10025 and NONO_RS18965 and NONO_RS16270 and NONO_RS03825 and NONO_RS13010 and NONO_RS17950 and NONO_RS14150 and NONO_RS30235 and NONO_RS13995 and NONO_RS13625 and NONO_RS16335 and NONO_RS13345 | -

Genes: NONO_RS12080, NONO_RS00935, NONO_RS16740, NONO_RS12105, NONO_RS21345, NONO_RS08330, NONO_RS12075, NONO_RS13910, NONO_RS08125, NONO_RS16735, NONO_RS12115, NONO_RS12100, NONO_RS12090, NONO_RS12110, NONO_RS19505, NONO_RS13150, NONO_RS24830, NONO_RS25035, NONO_RS30915, NONO_RS13760, NONO_RS16120, NONO_RS21680, NONO_RS09955, NONO_RS02075, NONO_RS13660, NONO_RS09070, NONO_RS13185, NONO_RS13960, NONO_RS14800, NONO_RS20795, NONO_RS17610, NONO_RS13435, NONO_RS21165, NONO_RS01725, NONO_RS33130, NONO_RS13380, NONO_RS19220, NONO_RS30345, NONO_RS13220, NONO_RS25025, NONO_RS13800, NONO_RS13870, NONO_RS18995, NONO_RS35830, NONO_RS10025, NONO_RS18965, NONO_RS16270, NONO_RS03825, NONO_RS13010, NONO_RS17950, NONO_RS14150, NONO_RS30235, NONO_RS13995, NONO_RS13625, NONO_RS16335, NONO_RS13345, NONO_RS12085